A KEGG organism pathway
Organism: Staphylococcus aureus Bmb9393 (MRSA) (Prokaryotes > Bacteria > Bacilli > Staphylococcus)
Genes are placed on KEGG's reference pathway by orthology. The organism may not use every step.

[Reactions]
- D-Ribose 5-phosphate + D-Glyceraldehyde 3-phosphate + L-Glutamine => Pyridoxal phosphate. D-Ribose 5-phosphate + D-Glyceraldehyde 3-phosphate + L-Glutamine <=> Pyridoxal phosphate + L-Glutamate + 3 H2O + Orthophosphate (R10089, EC 4.3.3.6). Catalysed by pyridoxal 5'-phosphate synthase pdxS subunit: pdxS (SABB_00569); pyridoxal 5'-phosphate synthase pdxT subunit: pdxT (SABB_00570).
- O-Phospho-4-hydroxy-L-threonine => 4-Hydroxy-L-threonine. O-Phospho-4-hydroxy-L-threonine + H2O <=> 4-Hydroxy-L-threonine + Orthophosphate (R05086, EC 4.2.3.1). Catalysed by threonine synthase: thrC (SABB_00179).
- Pyridoxal => Pyridoxal phosphate. ATP + Pyridoxal <=> ADP + Pyridoxal phosphate (R00174, EC 2.7.1.35). Catalysed by pyridoxine kinase: pdxK (SABB_00629).
- Pyridoxine => Pyridoxine phosphate. ATP + Pyridoxine <=> ADP + Pyridoxine phosphate (R01909, EC 2.7.1.35). Catalysed by pyridoxine kinase: pdxK.
- Pyridoxamine => Pyridoxamine phosphate. ATP + Pyridoxamine <=> ADP + Pyridoxamine phosphate (R02493, EC 2.7.1.35). Catalysed by pyridoxine kinase: pdxK.

The pathway described above: Vitamin B6 metabolism - Staphylococcus aureus Bmb9393 (MRSA)
KEGG pathway saur00750
Class: Metabolism > Metabolism of cofactors and vitamins

[Modules complete in this genome]
- Pyridoxal phosphate biosynthesis, R5P + glyceraldehyde-3P + glutamine => pyridoxal-P (M00916)
